Benzoate degradation in Lampropedia cohaerens
Subsystem of 1610491.6 (emmamglass/ProbioticsAndWomensHealth), a genome-scale metabolic model of Lampropedia cohaerens. It holds 8 reactions and 14 genes.
The model file names no subsystems; reactions are grouped by the subsystem or pathway that their identifiers have in BiGG, VMH, KEGG or MetaCyc, so a group may be only a fragment of its pathway.
Gene identifiers with a prefix, such as pfg:AB870_13245, appear to be sequence matches in KEGG and can belong to other species.

1. (S)-3-Hydroxybutanoyl-CoA:NADP+ oxidoreductase, EC 1.1.1.157
   NADPH + H+ + Acetoacetyl-CoA ⇌ (S)-3-Hydroxybutyryl-CoA + NADP  (cytosol)
   Genes: pfg:AB870_13245

2. rxn03864, EC 1.1.1.-
   2-Hydroxycyclohexane-1-carboxyl-CoA + NAD → 2-Oxocyclohexane-1-carbonyl-CoA + NADH + H+  (cytosol)
   Genes: cag:Cagg_0178 or gob:Gobs_1718 or swi:Swit_0378

3. 3-hydroxypimeloyl-CoA:NAD+ oxidoreductase, EC 1.1.1.259
   3-Hydroxypimelyl-CoA + NAD ⇌ 3-Ketopimelyl-CoA + NADH + H+  (cytosol)
   Genes: amon:H9L24_03350 or cbw:RR42_s3042

4. benzoate 1,2-dioxygenase, EC 1.14.12.10
   NADH + O2 + H+ + Benzoate → cis-1,2-dihydroxybenzoate + NAD  (cytosol)
   Genes: hoh:Hoch_5279

5. rxn03898, EC 1.14.12.10
   NADPH + O2 + H+ + Benzoate → NADP + cis-1,2-dihydroxybenzoate  (cytosol)
   Genes: hoh:Hoch_5279

6. pimeloyl-CoA:NAD+ oxidoreductase, EC 1.3.1.62
   Pimeloyl-CoA + NAD ⇌ 6-Carboxyhex-2-enoyl-CoA + NADH + H+  (cytosol)
   Genes: rme:Rmet_5530

7. 4-Carboxymuconolactone carboxy-lyase, EC 4.1.1.44
   4-Carboxymuconolactone + H+ → CO2 + 3-oxoadipate-enol-lactone  (cytosol)
   Genes: aber:BSR55_16560 or dml:Dmul_15010

8. 4-Carboxymethylbut-3-en-4-olide enol-lactonohydrolase, EC 3.1.1.24
   3-oxoadipate-enol-lactone + H2O ⇌ 3-Oxoadipate + H+  (cytosol)
   Genes: mxa:MXAN_7315 or nmv:NITMOv2_4059 or otr:OTERR_26630 or mfla:GO485_27250